SRR22360832_bin.28 (ParkinsonLab/Chicken_microbiome): sucrose degradation II (sucrose synthase)
Organism: an organism or community that the file does not name
10 reactions and 3 genes.

- UTP + Glucose-1-phosphate <=> PPi + UDP-glucose in the cytosol. UTP:alpha-D-glucose-1-phosphate uridylyltransferase (EC 2.7.7.64, 2.7.7.9), encoded by k141_94166_59332_58493.
- Glucose-1-phosphate <=> D-glucose-6-phosphate in the cytosol. alpha-D-Glucose 1-phosphate 1,6-phosphomutase (EC 5.4.2.2, 2.7.5.1), encoded by k141_159097_4519_2954.
- D-glucose-6-phosphate <=> D-fructose-6-phosphate in the cytosol. D-glucose-6-phosphate aldose-ketose-isomerase (EC 5.3.1.9), encoded by k141_104357_9557_10918.
- beta-D-Glucose 6-phosphate <=> D-fructose-6-phosphate in the cytosol. beta-D-Glucose 6-phosphate ketol-isomerase (EC 5.3.1.9), encoded by k141_104357_9557_10918.
- D-glucose-6-phosphate <=> beta-D-Glucose 6-phosphate in the cytosol. alpha-D-Glucose 6-phosphate ketol-isomerase (EC 5.3.1.9), encoded by k141_104357_9557_10918.
- Glucose-1-phosphate <=> beta-D-Glucose 6-phosphate in the cytosol. alpha-D-glucose 1,6-phosphomutase (EC 5.4.2.2, 2.7.5.1), encoded by k141_159097_4519_2954.
- Ribose 1-phosphate <=> ribose-5-phosphate in the cytosol. D-Ribose 1,5-phosphomutase (EC 5.4.2.2, 2.7.5.1), encoded by k141_159097_4519_2954.
- alpha-D-Hexose 1-phosphate <=> alpha-D-Hexose 6-phosphate in the cytosol. alpha-D-Hexose 1-phosphate 1,6-phosphomutase (EC 5.4.2.2, 2.7.5.1), encoded by k141_159097_4519_2954.
- Ribose 1-phosphate <=> alpha-D-Ribose 5-phosphate in the cytosol. D-Ribose 1,5-phosphomutase (EC 5.4.2.2, 2.7.5.1), encoded by k141_159097_4519_2954.
- 6-O-phosphonato-alpha-D-glucopyranose <=> 6-O-phosphonato-beta-D-fructofuranose in the cytosol. alpha-D-Glucose 6-phosphate ketol-isomerase (EC 5.3.1.9), encoded by k141_104357_9557_10918.